AGORA2 Bacillus cereus VDM053, a genome-scale metabolic model of Bacillus cereus VDM053: subsystems with one or two reactions

D-Arginine and D-ornithine metabolism
1. D-Arginine:2-oxoglutarate aminotransferase
   2-Oxocarboxylate + D-arginine <=> 5-Guanidino-2-oxopentanoate + D-Amino acid + H+  (cytosol)
   Genes: WP_002077948.1 or WP_016129301.1
2. D-Ornithine:2-oxoglutarate aminotransferase
   2-Oxocarboxylate + D-ornithinium(1+) <=> 5-amino-2-oxopentanoic acid + D-Amino acid + H+  (cytosol)
   Genes: WP_016129301.1 or WP_002077948.1

Toluene degradation
1. (3S)-3-Hydroxyacyl-CoA:NAD+ oxidoreductase
   (Hydroxymethylphenyl)succinyl-CoA + NAD+ <=> Benzoylsuccinyl-CoA + H+ + NADH  (cytosol)
   Genes: IKQ_RS28140 or IKQ_RS16275
2. 4-Carboxymethyl-4-methylbut-2-en-1,4-olide methylmutase
   4-Methylmuconolactone <=> 3-Methylmuconolactone  (cytosol)
   Genes: WP_000839367.1

Carbon fixation pathways in prokaryotes
1. 3-Hydroxypropionyl-CoA hydro-lyase
   3-hydroxypropanoyl-CoA(4-) <=> H2O + acryloyl-CoA(4-)  (cytosol)
   Genes: WP_016130798.1 or WP_002088868.1 or WP_000776362.1 or WP_016129369.1 or WP_000914188.1 or WP_000025016.1 or IKQ_RS23825 or WP_000454184.1
2. 3-Hydroxypropionyl-CoA Synthatase
   3-hydroxypropanoyl-CoA(4-) + ADP + phosphate <=> 3-hydroxypropionate + ATP + CoA  (cytosol)
   Genes: IKQ_RS12925

Glycine, serine and threonine metabolism
1. 2-Aminobut-2-enoate aminohydrolase (spontaneous)
   2-Aminobut-2-enoate + H2O <=> 2-Oxobutanoate + Ammonium  (cytosol)
   Genes: WP_001046627.1

Tropane, piperidine and pyridine alkaloid biosynthesis
1. acetyl-CoA:pseudotropine O-acetyltransferase
   Acetyl-CoA + Pseudotropine <=> Acetylpseudotropine + CoA  (cytosol)
   Genes: WP_000763065.1 or IKQ_RS22115
2. acyl-CoA:pseudotropine O-acyltransferase
   Acyl coenzyme A + Pseudotropine <=> CoA + H+ + O-Acylpseudotropine  (cytosol)
   Genes: WP_000763065.1 or IKQ_RS22115

Phosphonate and phosphinate metabolism
1. 2 aminoethylphosphonate pyruvate transaminase, EC 2.6.1.37
   (2-Aminoethyl)phosphonate + Pyruvate => L-alanine + Phosphonoacetaldehyde  (cytosol)
   Genes: IKQ_RS07830

Indole alkaloid biosynthesis
1. 17-O-acetylnorajmaline:NADP+ oxidoreductase
   17-O-Acetylnorajmaline + NADP+ <=> 1,2-Dihydrovomilenine + 2 H+ + NADPH  (cytosol)
   Genes: WP_000283330.1

Atrazine degradation
1. biuret amidohydrolase
   Biuret + H2O <=> Allophanate + Ammonium  (cytosol)
   Genes: WP_000279466.1 or WP_000957073.1 or IKQ_RS20615 or IKQ_RS21155
2. Biuret amidohydrolase
   Biuret + H2O + H+ <=> CO2 + Ammonium + Urea  (cytosol)
   Genes: IKQ_RS21155 or WP_000957073.1 or WP_000279466.1 or IKQ_RS20615

C5-branched dibasic acid metabolism
1. (3S)-citryl-CoA oxaloacetate-lyase (acetyl-CoA-forming)
   (3S)-Citryl-CoA <=> Acetyl-CoA + H+ + Oxaloacetate  (cytosol)
   Genes: IKQ_RS30885

Oxidative phosphorylation
1. Cytochrome Cbb3 oxidase (Ubiquinol), EC 1.10.3.10
   4 H+ [cytosol] + 0.5 O2 [cytosol] + Ubiquinol-8 [cytosol] => H2O [cytosol] + 4 H+ [extracellular space] + Ubiquinone-8 [cytosol]
   Genes: 1053249.3.4267_8.peg or 1053249.3.4268_7.peg or 1053249.3.4269_6.peg or 1053249.3.4270_5.peg
2. Inorganic Diphosphatase, EC 3.6.1.1
   H2O + Diphosphate => H+ + 2 phosphate  (cytosol)
   Genes: IKQ_RS15180 or WP_016129648.1

Nicotine degradation
1. 2,3-Dimethylmalate pyruvate-lyase
   2,3-Dimethylmalate <=> Propionate + Pyruvate  (cytosol)
   Genes: WP_016130421.1

tRNA Charging
1. glutamyl-tRNA reductase, EC 1.2.1.70
   L-Glutamyl-tRNA(Glu) + H+ + NADPH => L-Glutamate 1-semialdehyde + NADP+ + tRNA (Glu)  (cytosol)
   Genes: IKQ_RS23595 or WP_000547844.1
2. Glutamyl-tRNA synthetase, EC 6.1.1.17
   ATP + L-glutamate + tRNA (Glu) => AMP + L-Glutamyl-tRNA(Glu) + Diphosphate  (cytosol)
   Genes: IKQ_RS00060

Glycosphingolipid metabolism
1. Beta-Galactosidase, EC 3.2.1.23
   gibberellin A1(1-) + H2O => GA2 + D-Galactose  (cytosol)
   Genes: IKQ_RS01095 or IKQ_RS01035 or IKQ_RS16680

Arachidonic acid metabolism
1. Glutathione Peroxidase, EC 1.11.1.9
   5(S)-HPETE(1-) + 2 Reduced glutathione => 5(S)-HETE + Oxidized glutathione + H2O  (cytosol)
   Genes: WP_000219424.1

Biosynthesis of siderophore group nonribosomal peptides
1. isochorismatase, EC 3.3.2.1
   H2O + Isochorismate => 2,3-Dihydro-2,3-dihydroxybenzoate + Pyruvate  (cytosol)
   Genes: WP_000816790.1 or WP_000934364.1 or IKQ_RS22590 or IKQ_RS28500 or WP_000709523.1 or WP_016129374.1 or IKQ_RS15835 or WP_000798735.1 or IKQ_RS15830 or WP_000806342.1 or IKQ_RS01215 or WP_016130255.1 or WP_000844904.1 or IKQ_RS09190
2. Isochorismate pyruvate-lyase (salicylate-forming), EC 4.1.99.-
   Isochorismate => Pyruvate + Salicylic acid, o-Hydroxybenzoic acid  (cytosol)
   Genes: IKQ_RS22325 or WP_000802095.1

Taurine and hypotaurine metabolism
1. 3-Sulfoalanine Carboxy-Lyase, EC 4.1.1.15, 4.1.1.29
   L-cysteate(1-) + H+ => CO2 + Taurine  (cytosol)
   Genes: WP_000084908.1 or IKQ_RS21090 or WP_016131048.1
2. L-arginine:taurine amidinotransferase
   L-arginine + Taurine <=> Ornithine + Taurocyamine  (cytosol)
   Genes: IKQ_RS04520 or WP_000667688.1 or IKQ_RS17955

Histone phosphorylation
1. [Protein]-L-serine epimerase
   Protein serine <=> [Protein]-D-serine  (cytosol)
   Genes: WP_003191613.1 or IKQ_RS23685
2. ATP:protein-L-histidine N(pi)-phosphotransferase
   ATP + Protein histidine => ADP + H+ + Protein N-pros-phosphohistidine  (cytosol)
   Genes: WP_000034571.1 or IKQ_RS24395

Limonene and pinene degradation
1. cis-2-Methyl-5-isopropylhexa-2,5-dienal dehydrogenase
   cis-2-Methyl-5-isopropylhexa-2,5-dienal + H2O + NAD+ <=> cis-2-Methyl-5-isopropylhexa-2,5-dienoic acid + 2 H+ + NADH  (cytosol)
   Genes: WP_000591695.1 or WP_000414857.1 or IKQ_RS20045 or IKQ_RS13320
2. trans-2-Methyl-5-isopropylhexa-2,5-dienal dehydrogenase
   H2O + NAD+ + trans-2-Methyl-5-isopropylhexa-2,5-dienal <=> 2 H+ + NADH + trans-2-Methyl-5-isopropylhexa-2,5-dienoic acid  (cytosol)
   Genes: WP_000591695.1 or WP_000414857.1 or IKQ_RS20045 or IKQ_RS13320

Primary amine metabolism
1. N-Methyl-2-oxoglutaramate methylamidohydrolase
   H2O + N-Methyl-2-oxoglutaramate <=> 2-Oxoglutarate + methylammonium  (cytosol)
   Genes: WP_016129596.1 or WP_000405625.1

Naphthalene degradation
1. Spore photoproduct lyase (EC 4.1.99.-)
   2-Methylnaphthalene + Fumarate => Naphthyl-2-methyl-succinic acid  (cytosol)
   Genes: WP_000802095.1 or IKQ_RS22325
2. Acetyl-CoA:acetoacetyl-CoA transferase, alpha subunit (EC 2.8.3.8), EC 2.8.3.-
   Naphthyl-2-methyl-succinic acid + Succinyl-CoA <=> Naphthyl-2-methyl-succinyl-CoA + Succinate  (cytosol)
   Genes: IKQ_RS12350 and IKQ_RS12345

Cyanoamino acid metabolism
1. (Z)-phenylacetaldehyde-oxime hydro-lyase
   (Z)-Phenylacetaldehyde oxime <=> Benzyl cyanide + H2O  (cytosol)
   Genes: WP_000054190.1 or IKQ_RS11420 or WP_000390592.1 or IKQ_RS00835

Aminophosphonate metabolism
1. phosphonoacetaldehyde hydrolase, EC 3.11.1.1
   H2O + Phosphonoacetaldehyde => Acetaldehyde + phosphate  (cytosol)
   Genes: IKQ_RS07825 or WP_016128989.1

Bile acid synthesis
1. Palmitoyl Coenzyme A Hydrolase
   choloyl-CoA(4-) + H2O => Cholate + CoA + H+  (cytosol)
   Genes: IKQ_RS12925
2. Alcohol Dehydrogenase Bile Acid Biosynthesis
   NAD+ + 5beta-cholestane-3alpha,7alpha,26-triol <=> H+ + NADH + 3alpha,7alpha-dihydroxy-5beta-cholestan-26-al  (cytosol)
   Genes: WP_016128747.1 or WP_000644504.1 or IKQ_RS12230 or IKQ_RS23120 or IKQ_RS14520 or WP_001158507.1

Lipoate metabolism
1. RE1944, EC 2.3.1.65
   ATP + Lipoate <=> lipoyl-AMP(1-) + Diphosphate  (cytosol)
   Genes: IKQ_RS06710

Carbon fixation in photosynthetic organisms
1. Sedoheptulose 1,7-bisphosphate 1-phosphohydrolase
   H2O + Sedoheptulose 1,7-bisphosphate => phosphate + Sedoheptulose 7-phosphate  (cytosol)
   Genes: WP_000861832.1